Organism: Escherichia coli
Category: Metabolic

## Description
Phospholipids are membrane components in E. coli. The major phospholipids of E. coli are phosphatidylethanolamine, phosphatidylglycerol, and cardiolipin. All phospholipids contain sn-glycerol-3-phosphate esterified with fatty acids at the sn-1 and sn-2 positions. The reaction starts from a glycerone phosphate (dihydroxyacetone phosphate) produced in glycolysis. The glycerone phosphate is transformed into an sn-glycerol 3-phosphate (glycerol 3 phosphate) by NADPH-driven glycerol-3-phosphate dehydrogenase. sn-Glycerol 3-phosphate is transformed to a 1-acyl-sn-glycerol 3-phosphate (lysophosphatidic acid). This can be achieved by an sn-glycerol-3-phosphate acyltransferase that interacts either with a long-chain acyl-CoA or with an acyl-[acp]. The 1-acyl-sn-glycerol 3-phosphate is transformed into a 1,2-diacyl-sn-glycerol 3-phosphate (phosphatidic acid) through a 1-acylglycerol-3-phosphate O-acyltransferase. This compound is then converted into a CPD-diacylglycerol through a CTP phosphatidate cytididyltransferase. CPD-diacylglycerol can be transformed either into an L-1-phosphatidylserine or an L-1-phosphatidylglycerol-phosphate through a phosphatidylserine synthase or a phosphatidylglycerophosphate synthase, respectively. The L-1-phosphatidylserine transforms into L-1-phosphatidylethanolamine through a phosphatidylserine decarboxylase. On the other hand, L-1-phosphatidylglycerol-phosphate gets transformed into an L-1-phosphatidyl-glycerol through a phosphatidylglycerophosphatase. These 2 products combine to produce a cardiolipin and an ethanolamine. The L-1 phosphatidyl-glycerol can also interact with cardiolipin synthase resulting in a glycerol and a cardiolipin.

## References
PMID 26443744

Pathway: Cardiolipin Biosynthesis CL(18:1(9Z)/18:2(9Z,11Z)/16:0/16:0) (PW765119)